A KEGG organism pathway
Organism: Blochmannia endosymbiont of Colobopsis nipponica (Prokaryotes > Bacteria > Enterobacteria > Blochmanniella) (part 2 of 2)
The steps and any description are KEGG's general ones. This genome's genes are matched to them by orthology.

[Reaction sequence 12]
(6) Uroporphyrinogen III <=> Precorrin 2. 2 S-Adenosyl-L-methionine + Uroporphyrinogen III <=> 2 S-Adenosyl-L-homocysteine + Precorrin 2 (R03194, EC 2.1.1.107). Catalysed by uroporphyrin-III C-methyltransferase / precorrin-2 dehydrogenase / sirohydrochlorin ferrochelatase: cobA (GN160_01400).
(7) Precorrin 2 <=> Sirohydrochlorin. Precorrin 2 + NAD+ <=> Sirohydrochlorin + NADH + H+ (R03947, EC 1.3.1.76). Catalysed by uroporphyrin-III C-methyltransferase / precorrin-2 dehydrogenase / sirohydrochlorin ferrochelatase: cobA.
(8) Sirohydrochlorin <=> Siroheme. Siroheme + 2 H+ <=> Fe2+ + Sirohydrochlorin (R02864, EC 4.99.1.4). Catalysed by uroporphyrin-III C-methyltransferase / precorrin-2 dehydrogenase / sirohydrochlorin ferrochelatase: cobA.

[Reaction sequence 13]
(1) Chorismate <=> Prephenate (R01715, EC 5.4.99.5). Catalysed by chorismate mutase / prephenate dehydratase: GN160_01300; chorismate mutase / prephenate dehydrogenase: tyrA (GN160_01305).
(2) Prephenate <=> Phenylpyruvate. Prephenate <=> Phenylpyruvate + H2O + CO2 (R01373, EC 4.2.1.51). Catalysed by chorismate mutase / prephenate dehydratase: GN160_01300.
(3) Phenylpyruvate <=> L-Phenylalanine. L-Phenylalanine + 2-Oxoglutarate <=> Phenylpyruvate + L-Glutamate (R00694, EC 2.6.1.1, 2.6.1.9). Catalysed by aspartate aminotransferase: GN160_00135; histidinol-phosphate aminotransferase: hisC.

[Further reactions]
* trans-Anhydromevalonate 5-phosphate <=> Isopentenyl phosphate. trans-Anhydromevalonate 5-phosphate <=> Isopentenyl phosphate + CO2 (R12895, EC 4.1.1.126). Catalysed by flavin prenyltransferase: GN160_00365.
* L-Glutamate <=> L-Glutamyl-tRNA(Glu). tRNA(Glu) + L-Glutamate + ATP <=> L-Glutamyl-tRNA(Glu) + Diphosphate + AMP (R05578, EC 6.1.1.17). Catalysed by glutamyl-tRNA synthetase: gltX (GN160_02995).
* Glycine <=> L-Serine. 5,10-Methylenetetrahydrofolate + Glycine + H2O <=> Tetrahydrofolate + L-Serine (R00945, EC 2.1.2.1). Catalysed by glycine hydroxymethyltransferase: GN160_02825.
* Glycine <=> Ammonia. Glycine + Tetrahydrofolate + NAD+ <=> 5,10-Methylenetetrahydrofolate + Ammonia + CO2 + NADH + H+ (R01221, EC 1.4.1.27). Catalysed by dihydrolipoyl dehydrogenase: lpdA (GN160_01450).
* Demethylmenaquinol <=> Menaquinol. Demethylmenaquinol + S-Adenosyl-L-methionine <=> Menaquinol + S-Adenosyl-L-homocysteine (R09736, EC 2.1.1.163). Catalysed by demethylmenaquinone methyltransferase / 2-methoxy-6-polyprenyl-1,4-benzoquinol methylase: GN160_02270.
* Anthraniloyl-CoA <=> 2-Methylquinolin-4-ol. Anthraniloyl-CoA + 2 Malonyl-CoA <=> 2-Methylquinolin-4-ol + 3 CO2 + 3 CoA (R12049, EC 2.3.1.-). Catalysed by acyl carrier protein: acpP (GN160_00230).
* Indoleglycerol phosphate <=> Indole. Indoleglycerol phosphate <=> Indole + D-Glyceraldehyde 3-phosphate (R02340, EC 4.2.1.20). Catalysed by tryptophan synthase alpha chain: trpA; tryptophan synthase beta chain: trpB.
* L-Methionine <=> S-Adenosyl-L-methionine. Orthophosphate + Diphosphate + S-Adenosyl-L-methionine <=> ATP + L-Methionine + H2O (R00177, EC 2.5.1.6). Catalysed by S-adenosylmethionine synthetase: metK (GN160_00955).
* L-Glutamine <=> Carbamoyl phosphate. 2 ATP + L-Glutamine + HCO3- + H2O <=> 2 ADP + Orthophosphate + L-Glutamate + Carbamoyl phosphate (R00575, EC 6.3.5.5). Catalysed by carbamoyl-phosphate synthase large subunit: carB (GN160_01595); carbamoyl-phosphate synthase small subunit: carA (GN160_01600).
* Carbamoyl phosphate <=> L-Citrulline. Carbamoyl phosphate + L-Ornithine <=> Orthophosphate + L-Citrulline (R01398, EC 2.1.3.3). Catalysed by ornithine carbamoyltransferase: argF (GN160_02060).
* L-Arogenate <=> L-Phenylalanine. L-Arogenate <=> L-Phenylalanine + H2O + CO2 (R00691, EC 4.2.1.51). Catalysed by chorismate mutase / prephenate dehydratase: GN160_01300.
* trans,trans-Farnesyl diphosphate <=> di-trans,poly-cis-Undecaprenyl diphosphate. trans,trans-Farnesyl diphosphate + 8 Isopentenyl diphosphate <=> di-trans,poly-cis-Undecaprenyl diphosphate + 8 Diphosphate (R06447, EC 2.5.1.31). Catalysed by undecaprenyl diphosphate synthase: uppS (GN160_00850).
* trans,trans-Farnesyl diphosphate <=> all-trans-Octaprenyl diphosphate. trans,trans-Farnesyl diphosphate + 5 Isopentenyl diphosphate <=> all-trans-Octaprenyl diphosphate + 5 Diphosphate (R09248, EC 2.5.1.90). Catalysed by octaprenyl-diphosphate synthase: ispB (GN160_01750).
* Acyl-carrier protein + Malonyl-CoA <=> Malonyl-[acyl-carrier protein]. Malonyl-CoA + Acyl-carrier protein <=> CoA + Malonyl-[acyl-carrier protein] (R01626, EC 2.3.1.39). Catalysed by [acyl-carrier-protein] S-malonyltransferase: fabD (GN160_00220).
* Acetyl-CoA <=> Malonyl-CoA. ATP + Acetyl-CoA + HCO3- <=> ADP + Orthophosphate + Malonyl-CoA (R00742, EC 6.4.1.2). Catalysed by acetyl-CoA carboxylase, biotin carboxylase subunit: accC (GN160_00755); acetyl-CoA carboxylase carboxyl transferase subunit alpha: accA (GN160_00795); acetyl-CoA carboxylase carboxyl transferase subunit beta: accD (GN160_03035); acetyl-CoA carboxylase biotin carboxyl carrier protein: GN160_00760.
* Malonyl-CoA <=> Dodecanoyl-[acyl-carrier protein]. Malonyl-CoA + Acetyl-CoA <=> Dodecanoyl-[acyl-carrier protein] (R11671). Catalysed by 3-oxoacyl-[acyl-carrier protein] reductase: fabG (GN160_00225); enoyl-[acyl-carrier protein] reductase I: GN160_00145; [acyl-carrier-protein] S-malonyltransferase: fabD.
* L-Aspartate <=> Oxaloacetate. L-Aspartate + 2-Oxoglutarate <=> Oxaloacetate + L-Glutamate (R00355, EC 2.6.1.1). Catalysed by aspartate aminotransferase: GN160_00135.
* Pyruvate <=> Acetyl-CoA. Pyruvate + CoA + NAD+ <=> Acetyl-CoA + CO2 + NADH + H+ (R00209, EC 1.2.1.104). Catalysed by pyruvate dehydrogenase E1 component: aceE (GN160_01460); dihydrolipoyl dehydrogenase: lpdA; pyruvate dehydrogenase E2 component (dihydrolipoyllysine-residue acetyltransferase): GN160_01455.
* 4-Coumarate <=> 4-Hydroxystyrene. 4-Coumarate <=> 4-Hydroxystyrene + CO2 (R02952, EC 4.1.1.102). Catalysed by flavin prenyltransferase: GN160_00365.
* L-Tyrosine <=> 3-(4-Hydroxyphenyl)pyruvate. L-Tyrosine + 2-Oxoglutarate <=> 3-(4-Hydroxyphenyl)pyruvate + L-Glutamate (R00734, EC 2.6.1.1, 2.6.1.9). Catalysed by aspartate aminotransferase: GN160_00135; histidinol-phosphate aminotransferase: hisC.
* Dimethylallyl diphosphate <=> tRNA containing 6-isopentenyladenosine. Dimethylallyl diphosphate + tRNA adenine <=> Diphosphate + tRNA containing 6-isopentenyladenosine (R01122, EC 2.5.1.75). Catalysed by tRNA dimethylallyltransferase: miaA (GN160_01815).
* Dimethylallyl diphosphate <=> 1-Hydroxy-2-methyl-2-butenyl 4-diphosphate. Dimethylallyl diphosphate + 2 Oxidized ferredoxin + H2O <=> 1-Hydroxy-2-methyl-2-butenyl 4-diphosphate + 2 Reduced ferredoxin + 2 H+ (R08210, EC 1.17.7.4). Catalysed by 4-hydroxy-3-methylbut-2-en-1-yl diphosphate reductase: ispH.
* 2-Oxoglutarate <=> Succinyl-CoA. 2-Oxoglutarate + CoA + NAD+ <=> Succinyl-CoA + CO2 + NADH + H+ (R08549, EC 1.2.1.105). Catalysed by 2-oxoglutarate dehydrogenase E1 component: GN160_00575; dihydrolipoyl dehydrogenase: lpdA; 2-oxoglutarate dehydrogenase E2 component (dihydrolipoamide succinyltransferase): sucB (GN160_00570).
* Heme <=> Heme O. Heme + H2O + trans,trans-Farnesyl diphosphate <=> Heme O + Diphosphate (R07411, EC 2.5.1.141). Catalysed by heme o synthase: cyoE (GN160_01005).
* 3-Phospho-D-glycerate <=> 3-Phospho-D-glyceroyl phosphate. ATP + 3-Phospho-D-glycerate <=> ADP + 3-Phospho-D-glyceroyl phosphate (R01512, EC 2.7.2.3). Catalysed by phosphoglycerate kinase: GN160_00945.
* O-Phospho-L-serine <=> 3-Phosphonooxypyruvate. O-Phospho-L-serine + 2-Oxoglutarate <=> 3-Phosphonooxypyruvate + L-Glutamate (R04173, EC 2.6.1.52). Catalysed by phosphoserine aminotransferase: serC (GN160_00325).
* L-Cystathionine <=> L-Homocysteine. L-Cystathionine + H2O <=> L-Homocysteine + Ammonia + Pyruvate (R01286, EC 4.4.1.13). Catalysed by cysteine-S-conjugate beta-lyase: metC (GN160_01880).
* 2-(2'-Methylthio)ethylmalic acid <=> 3-(2'-Methylthio)ethylmalic acid (R08620, EC 4.2.1.170). Catalysed by 3-isopropylmalate/(R)-2-methylmalate dehydratase large subunit: leuC.
* 2-Oxo-5-methylthiopentanoic acid <=> Homomethionine. 2-Oxo-5-methylthiopentanoic acid + L-Amino acid <=> Homomethionine + 2-Oxo acid (R08622, EC 2.6.1.-). Catalysed by branched-chain amino acid aminotransferase: ilvE.
* L-Homocysteine <=> L-Methionine. 5-Methyltetrahydropteroyltri-L-glutamate + L-Homocysteine <=> Tetrahydropteroyltri-L-glutamate + L-Methionine (R04405, EC 2.1.1.14). Catalysed by 5-methyltetrahydropteroyltriglutamate--homocysteine methyltransferase: metE (GN160_02255).
* 2-Phospho-D-glycerate <=> Phosphoenolpyruvate. 2-Phospho-D-glycerate <=> Phosphoenolpyruvate + H2O (R00658, EC 4.2.1.11). Catalysed by enolase 1/2/3: eno (GN160_01420).
* 2-Phospho-D-glycerate <=> 3-Phospho-D-glycerate (R01518, EC 5.4.2.11). Catalysed by 2,3-bisphosphoglycerate-dependent phosphoglycerate mutase: gpmA (GN160_00525).
* Ammonia <=> L-Glutamine. L-Glutamine + H2O <=> L-Glutamate + Ammonia (R00256, EC 6.3.5.5). Catalysed by carbamoyl-phosphate synthase large subunit: carB; carbamoyl-phosphate synthase small subunit: carA.
* CDP-diacylglycerol <=> Phosphatidylserine. CDP-diacylglycerol + L-Serine <=> CMP + Phosphatidylserine (R01800, EC 2.7.8.8). Catalysed by CDP-diacylglycerol---serine O-phosphatidyltransferase: pssA (GN160_02745).
* Phosphatidylserine <=> Phosphatidylethanolamine. Phosphatidylserine <=> Phosphatidylethanolamine + CO2 (R02055, EC 4.1.1.65). Catalysed by phosphatidylserine decarboxylase: psd (GN160_01840).
* Phosphatidate <=> CDP-diacylglycerol. CTP + Phosphatidate <=> Diphosphate + CDP-diacylglycerol (R01799, EC 2.7.7.41). Catalysed by phosphatidate cytidylyltransferase: GN160_00845.
* Phosphatidate <=> 1-Acyl-sn-glycerol 3-phosphate. Phosphatidate + CoA <=> 1-Acyl-sn-glycerol 3-phosphate + Acyl-CoA (R02241, EC 2.3.1.51). Catalysed by 1-acyl-sn-glycerol-3-phosphate acyltransferase: GN160_01885.
* ADP <=> ATP. ATP + NDP <=> ADP + Nucleoside triphosphate (R00331, EC 2.7.4.6). Catalysed by nucleoside-diphosphate kinase: ndk (GN160_02840).
* sn-Glycerol 3-phosphate <=> Glycerone phosphate. sn-Glycerol 3-phosphate + NAD+ <=> Glycerone phosphate + NADH + H+ (R00842, EC 1.1.1.94). Catalysed by glycerol-3-phosphate dehydrogenase (NAD(P)+): gpsA (GN160_02380).
* sn-Glycerol 3-phosphate <=> Glycerone phosphate. sn-Glycerol 3-phosphate + NADP+ <=> Glycerone phosphate + NADPH + H+ (R00844, EC 1.1.1.94). Catalysed by glycerol-3-phosphate dehydrogenase (NAD(P)+): gpsA.
* sn-Glycerol 3-phosphate <=> 1-Acyl-sn-glycerol 3-phosphate. Acyl phosphate + sn-Glycerol 3-phosphate <=> 1-Acyl-sn-glycerol 3-phosphate + Orthophosphate (R12241, EC 2.3.1.275). Catalysed by acyl phosphate:glycerol-3-phosphate acyltransferase: plsY (GN160_01915).
* D-Ribulose 5-phosphate <=> D-Xylulose 5-phosphate (R01529, EC 5.1.3.1). Catalysed by ribulose-phosphate 3-epimerase: rpe (GN160_02630).
* 2-Polyprenyl-6-methoxyphenol <=> 2-Polyprenyl-6-methoxy-1,4-benzoquinone. 2-Polyprenyl-6-methoxyphenol + Oxygen <=> 2-Polyprenyl-6-methoxy-1,4-benzoquinone + H2O (R08773, EC 1.14.13.-). Catalysed by 2-octaprenyl-6-methoxyphenol hydroxylase: ubiH.
* 2-Polyprenyl-6-methoxy-1,4-benzoquinone <=> 2-Polyprenyl-3-methyl-6-methoxy-1,4-benzoquinone. 2-Polyprenyl-6-methoxy-1,4-benzoquinone + S-Adenosyl-L-methionine <=> 2-Polyprenyl-3-methyl-6-methoxy-1,4-benzoquinone + S-Adenosyl-L-homocysteine (R08774). Catalysed by demethylmenaquinone methyltransferase / 2-methoxy-6-polyprenyl-1,4-benzoquinol methylase: GN160_02270.
* 2-Polyprenyl-3-methyl-6-methoxy-1,4-benzoquinone <=> 2-Polyprenyl-3-methyl-5-hydroxy-6-methoxy-1,4-benzoquinone. 2-Polyprenyl-3-methyl-6-methoxy-1,4-benzoquinone + Reduced acceptor + Oxygen <=> 2-Polyprenyl-3-methyl-5-hydroxy-6-methoxy-1,4-benzoquinone + Acceptor + H2O (R08775, EC 1.14.13.-). Catalysed by 3-demethoxyubiquinol 3-hydroxylase: GN160_00640.
* D-Fructose 6-phosphate <=> D-Fructose 1,6-bisphosphate. ATP + D-Fructose 6-phosphate <=> ADP + D-Fructose 1,6-bisphosphate (R00756, EC 2.7.1.11). Catalysed by 6-phosphofructokinase 1: pfkA (GN160_02390).
* D-Fructose 1,6-bisphosphate <=> Glycerone phosphate + D-Glyceraldehyde 3-phosphate (R01068, EC 4.1.2.13). Catalysed by fructose-bisphosphate aldolase, class II: fbaA (GN160_00940).
* D-Glyceraldehyde 3-phosphate <=> Glycerone phosphate (R01015, EC 5.3.1.1). Catalysed by triosephosphate isomerase (TIM): GN160_02395.
* D-Glyceraldehyde 3-phosphate <=> 3-Phospho-D-glyceroyl phosphate. D-Glyceraldehyde 3-phosphate + Orthophosphate + NAD+ <=> 3-Phospho-D-glyceroyl phosphate + NADH + H+ (R01061, EC 1.2.1.12). Catalysed by glyceraldehyde 3-phosphate dehydrogenase (phosphorylating): gap (GN160_00055).
* D-Glyceraldehyde 3-phosphate + D-Fructose 6-phosphate <=> D-Erythrose 4-phosphate + D-Xylulose 5-phosphate. D-Fructose 6-phosphate + D-Glyceraldehyde 3-phosphate <=> D-Erythrose 4-phosphate + D-Xylulose 5-phosphate (R01067, EC 2.2.1.1). Catalysed by transketolase: tkt (GN160_02935).
* D-Glyceraldehyde 3-phosphate + Sedoheptulose 7-phosphate <=> D-Xylulose 5-phosphate + D-Ribose 5-phosphate. Sedoheptulose 7-phosphate + D-Glyceraldehyde 3-phosphate <=> D-Ribose 5-phosphate + D-Xylulose 5-phosphate (R01641, EC 2.2.1.1). Catalysed by transketolase: tkt.
* D-Ribose 5-phosphate <=> 5-Phospho-alpha-D-ribose 1-diphosphate. ATP + D-Ribose 5-phosphate <=> AMP + 5-Phospho-alpha-D-ribose 1-diphosphate (R01049, EC 2.7.6.1). Catalysed by ribose-phosphate pyrophosphokinase: GN160_00500.
* D-Ribose 5-phosphate <=> D-Ribulose 5-phosphate (R01056, EC 5.3.1.6). Catalysed by ribose 5-phosphate isomerase A: rpiA (GN160_00935).
* D-Glyceraldehyde 3-phosphate + Sedoheptulose 7-phosphate <=> D-Erythrose 4-phosphate + D-Fructose 6-phosphate. Sedoheptulose 7-phosphate + D-Glyceraldehyde 3-phosphate <=> D-Erythrose 4-phosphate + D-Fructose 6-phosphate (R08575, EC 2.2.1.2). Catalysed by transaldolase: tal (GN160_02940).
* 2-Oxoadipate <=> Glutaryl-CoA. 2-Oxoadipate + CoA + NAD+ <=> Glutaryl-CoA + CO2 + NADH + H+ (R01933, EC 1.2.1.-). Catalysed by dihydrolipoyl dehydrogenase: lpdA; 2-oxoglutarate dehydrogenase E2 component (dihydrolipoamide succinyltransferase): sucB.
* Indole <=> L-Tryptophan. L-Serine + Indole <=> L-Tryptophan + H2O (R00674, EC 4.2.1.20). Catalysed by tryptophan synthase alpha chain: trpA; tryptophan synthase beta chain: trpB.
* Agmatine <=> Putrescine. Agmatine + H2O <=> Putrescine + Urea (R01157, EC 3.5.3.11). Catalysed by agmatinase: speB (GN160_00950).
* Prephenate <=> 3-(4-Hydroxyphenyl)pyruvate. Prephenate + NAD+ <=> 3-(4-Hydroxyphenyl)pyruvate + CO2 + NADH + H+ (R01728, EC 1.3.1.12). Catalysed by chorismate mutase / prephenate dehydrogenase: tyrA.
* (S)-Malate <=> Oxaloacetate. (S)-Malate + Quinone <=> Oxaloacetate + Hydroquinone (R00361, EC 1.1.5.4). Catalysed by malate dehydrogenase (quinone): mqo (GN160_02875).
* (S)-Malate <=> Fumarate. (S)-Malate <=> Fumarate + H2O (R01082, EC 4.2.1.2). Catalysed by fumarate hydratase, class II: fumC (GN160_00375).
* beta-D-Glucose 6-phosphate <=> D-Glucono-1,5-lactone 6-phosphate. beta-D-Glucose 6-phosphate + NADP+ <=> D-Glucono-1,5-lactone 6-phosphate + NADPH + H+ (R02736, EC 1.1.1.363, 1.1.1.49). Catalysed by glucose-6-phosphate 1-dehydrogenase: zwf (GN160_03265).
* D-Glucono-1,5-lactone 6-phosphate <=> 6-Phospho-D-gluconate. D-Glucono-1,5-lactone 6-phosphate + H2O <=> 6-Phospho-D-gluconate (R02035, EC 3.1.1.31). Catalysed by 6-phosphogluconolactonase: GN160_00520.
* 6-Phospho-D-gluconate <=> D-Ribulose 5-phosphate. 6-Phospho-D-gluconate + NADP+ <=> D-Ribulose 5-phosphate + CO2 + NADPH + H+ (R01528, EC 1.1.1.44). Catalysed by 6-phosphogluconate dehydrogenase: gndA (GN160_03160).
* 6-Phospho-D-gluconate <=> D-Ribulose 5-phosphate. 6-Phospho-D-gluconate + NAD+ <=> D-Ribulose 5-phosphate + CO2 + NADH + H+ (R10221, EC 1.1.1.343). Catalysed by 6-phosphogluconate dehydrogenase: gndA.
* beta-D-Glucose 6-phosphate <=> D-Glucono-1,5-lactone 6-phosphate. beta-D-Glucose 6-phosphate + NAD+ <=> D-Glucono-1,5-lactone 6-phosphate + NADH + H+ (R10907, EC 1.1.1.363). Catalysed by glucose-6-phosphate 1-dehydrogenase: zwf.
* 1D-myo-Inositol 3-phosphate <=> myo-Inositol. 1D-myo-Inositol 3-phosphate + H2O <=> myo-Inositol + Orthophosphate (R01187, EC 3.1.3.25). Catalysed by myo-inositol-1(or 4)-monophosphatase: GN160_02830.
* L-Homoserine <=> O-Succinyl-L-homoserine. Succinyl-CoA + L-Homoserine <=> CoA + O-Succinyl-L-homoserine (R01777, EC 2.3.1.46). Catalysed by homoserine O-succinyltransferase/O-acetyltransferase: metA (GN160_02230).
* O-Succinyl-L-homoserine <=> Succinate + L-Cystathionine. O-Succinyl-L-homoserine + L-Cysteine <=> L-Cystathionine + Succinate (R03260, EC 2.5.1.48). Catalysed by cystathionine gamma-synthase: metB (GN160_02410).
* Succinate <=> Succinyl-CoA. ATP + Succinate + CoA <=> ADP + Orthophosphate + Succinyl-CoA (R00405, EC 6.2.1.5). Catalysed by succinyl-CoA synthetase alpha subunit: sucD (GN160_00560); succinyl-CoA synthetase beta subunit: sucC (GN160_00565).
* Succinate <=> Fumarate. Quinone + Succinate <=> Hydroquinone + Fumarate (R02164, EC 1.3.5.1). Catalysed by succinate dehydrogenase flavoprotein subunit: sdhA (GN160_00585); succinate dehydrogenase iron-sulfur subunit: GN160_00580; succinate dehydrogenase cytochrome b subunit: sdhC (GN160_00595); succinate dehydrogenase membrane anchor subunit: sdhD (GN160_00590).
* Aminofructose 6-phosphate <=> Iminoerythrose 4-phosphate. Aminofructose 6-phosphate + D-Ribose 5-phosphate <=> Iminoerythrose 4-phosphate + Sedoheptulose 7-phosphate (R06590, EC 2.2.1.1). Catalysed by transketolase: tkt.
* AMP <=> ADP. ATP + AMP <=> 2 ADP (R00127, EC 2.7.4.3). Catalysed by adenylate kinase: GN160_00715.
* IMP <=> 1-(5'-Phosphoribosyl)-5-formamido-4-imidazolecarboxamide. IMP + H2O <=> 1-(5'-Phosphoribosyl)-5-formamido-4-imidazolecarboxamide (R01127, EC 3.5.4.10). Catalysed by phosphoribosylaminoimidazolecarboxamide formyltransferase / IMP cyclohydrolase: purH (GN160_02725).
* IMP <=> Xanthosine 5'-phosphate. IMP + NAD+ + H2O <=> Xanthosine 5'-phosphate + NADH + H+ (R01130, EC 1.1.1.205). Catalysed by IMP dehydrogenase: guaB (GN160_02880).
* Sulfate <=> Adenylyl sulfate. ATP + Sulfate <=> Diphosphate + Adenylyl sulfate (R00529, EC 2.7.7.4). Catalysed by sulfate adenylyltransferase subunit 1: cysN (GN160_01390); sulfate adenylyltransferase subunit 2: cysD (GN160_01395).
* L-Leucine <=> 4-Methyl-2-oxopentanoate. L-Leucine + 2-Oxoglutarate <=> 4-Methyl-2-oxopentanoate + L-Glutamate (R01090, EC 2.6.1.42). Catalysed by branched-chain amino acid aminotransferase: ilvE.
* Apo-[acyl-carrier protein] <=> Acyl-carrier protein. CoA + Apo-[acyl-carrier protein] <=> Adenosine 3',5'-bisphosphate + Acyl-carrier protein (R01625, EC 2.7.8.7). Catalysed by holo-[acyl-carrier protein] synthase: GN160_02815.
* 1-(5'-Phosphoribosyl)-5-amino-4-(N-succinocarboxamide)-imidazole <=> 1-(5'-Phosphoribosyl)-5-amino-4-imidazolecarboxamide. 1-(5'-Phosphoribosyl)-5-amino-4-(N-succinocarboxamide)-imidazole <=> Fumarate + 1-(5'-Phosphoribosyl)-5-amino-4-imidazolecarboxamide (R04559, EC 4.3.2.2). Catalysed by adenylosuccinate lyase: purB (GN160_00285).
* 1-(5'-Phosphoribosyl)-5-amino-4-imidazolecarboxamide <=> 1-(5'-Phosphoribosyl)-5-formamido-4-imidazolecarboxamide. 10-Formyltetrahydrofolate + 1-(5'-Phosphoribosyl)-5-amino-4-imidazolecarboxamide <=> Tetrahydrofolate + 1-(5'-Phosphoribosyl)-5-formamido-4-imidazolecarboxamide (R04560, EC 2.1.2.3). Catalysed by phosphoribosylaminoimidazolecarboxamide formyltransferase / IMP cyclohydrolase: purH.
* 2-Octaprenyl-6-methoxy-1,4-benzoquinone <=> 2-Octaprenyl-3-methyl-6-methoxy-1,4-benzoquinone. 2-Octaprenyl-6-methoxy-1,4-benzoquinone + S-Adenosyl-L-methionine <=> 2-Octaprenyl-3-methyl-6-methoxy-1,4-benzoquinone + S-Adenosyl-L-homocysteine (R04990). Catalysed by demethylmenaquinone methyltransferase / 2-methoxy-6-polyprenyl-1,4-benzoquinol methylase: GN160_02270.
* 2-Octaprenyl-3-methyl-5-hydroxy-6-methoxy-1,4-benzoquinone <=> Ubiquinone-8. 2-Octaprenyl-3-methyl-5-hydroxy-6-methoxy-1,4-benzoquinone + S-Adenosyl-L-methionine <=> Ubiquinone-8 + S-Adenosyl-L-homocysteine (R05614, EC 2.1.1.64). Catalysed by 2-polyprenyl-6-hydroxyphenyl methylase / 3-demethylubiquinone-9 3-methyltransferase: ubiG.
* Enzyme N6-(dihydrolipoyl)lysine + NAD+ <=> Enzyme N6-(lipoyl)lysine + NADH + H+ (R07618, EC 1.8.1.4). Catalysed by dihydrolipoyl dehydrogenase: lpdA.

[Other genes on the map]
* plsX (GN160_00210): phosphate acyltransferase PlsX [K03621; EC 2.3.1.274]

Name of this pathway: Biosynthesis of secondary metabolites - Blochmannia endosymbiont of Colobopsis nipponica
KEGG pathway bec01110

[Modules complete in this genome]
* Valine/isoleucine biosynthesis, pyruvate => valine / 2-oxobutanoate => isoleucine (M00019)
* Cysteine biosynthesis, serine => cysteine (M00021)
* Shikimate pathway, phosphoenolpyruvate + erythrose-4P => chorismate (M00022)
* Tryptophan biosynthesis, chorismate => tryptophan (M00023)
* Histidine biosynthesis, PRPP => histidine (M00026)
* Threonine biosynthesis, aspartate => homoserine => threonine (M00018)
* Leucine biosynthesis, 2-oxoisovalerate => 2-oxoisocaproate (M00432)

[Related pathways]
* Glycolysis / Gluconeogenesis; Citrate cycle (TCA cycle); Pentose phosphate pathway; Ubiquinone and other terpenoid-quinone biosynthesis; Arginine biosynthesis; Purine metabolism; Alanine, aspartate and glutamate metabolism; Glycine, serine and threonine metabolism; Monobactam biosynthesis; Cysteine and methionine metabolism; Valine, leucine and isoleucine degradation; Valine, leucine and isoleucine biosynthesis; Lysine biosynthesis; Histidine metabolism; Phenylalanine, tyrosine and tryptophan biosynthesis; Novobiocin biosynthesis; Glycerophospholipid metabolism; Glyoxylate and dicarboxylate metabolism; Butanoate metabolism; Riboflavin metabolism; Pantothenate and CoA biosynthesis; Porphyrin metabolism; Terpenoid backbone biosynthesis; Biosynthesis of various plant secondary metabolites
